Transport in Saccharomyces cerevisiae S288C (part 9 of 38)
Subsystem of ecYeast9-integrated (HanhanXioyoge/ECOMAP), a genome-scale metabolic model of Saccharomyces cerevisiae S288C. It holds 5252 reactions and 573 genes.
The model file names no subsystems; reactions are grouped by the subsystem or pathway that their identifiers have in BiGG, VMH, KEGG or MetaCyc, so a group may be only a fragment of its pathway.

938. 1-acylglycerophosphoethanolamine (18:1) transport, ER membrane-lipid particle (reversible)
   1-acylglycerophosphoethanolamine (18:1) [lipid particle] => 1-acylglycerophosphoethanolamine (18:1) [endoplasmic reticulum membrane]

939. phosphatidylethanolamine (1-18:1, 2-18:1) transport, ER membrane-lipid particle (reversible)
   phosphatidylethanolamine (1-18:1, 2-18:1) [lipid particle] => phosphatidylethanolamine (1-18:1, 2-18:1) [endoplasmic reticulum membrane]

940. PE (1-18:1, 2-18:1) diacylglycerol (1-18:0, 2-16:1) acyltransferase, ER membrane, EC 2.3.1.158
   diglyceride (1-18:0, 2-16:1) [endoplasmic reticulum membrane] + phosphatidylethanolamine (1-18:1, 2-18:1) [endoplasmic reticulum membrane] + 6048.08 prot_P40345 [cytoplasm] => triglyceride (1-18:0, 2-16:1, 3-18:1) [endoplasmic reticulum membrane] + 1-acylglycerophosphoethanolamine (18:1) [endoplasmic reticulum membrane]
   Genes: LRO1 [YNR008W]

941. PE (1-18:1, 2-18:1) diacylglycerol (1-18:1, 2-16:1) acyltransferase, ER membrane, EC 2.3.1.158
   diglyceride (1-18:1, 2-16:1) [endoplasmic reticulum membrane] + phosphatidylethanolamine (1-18:1, 2-18:1) [endoplasmic reticulum membrane] + 6048.08 prot_P40345 [cytoplasm] => triglyceride (1-18:1, 2-16:1, 3-18:1) [endoplasmic reticulum membrane] + 1-acylglycerophosphoethanolamine (18:1) [endoplasmic reticulum membrane]
   Genes: LRO1 [YNR008W]

942. PE (1-18:1, 2-18:1) diacylglycerol (1-18:0, 2-18:1) acyltransferase, ER membrane, EC 2.3.1.158
   diglyceride (1-18:0, 2-18:1) [endoplasmic reticulum membrane] + phosphatidylethanolamine (1-18:1, 2-18:1) [endoplasmic reticulum membrane] + 6048.08 prot_P40345 [cytoplasm] => triglyceride (1-18:0, 2-18:1, 3-18:1) [endoplasmic reticulum membrane] + 1-acylglycerophosphoethanolamine (18:1) [endoplasmic reticulum membrane]
   Genes: LRO1 [YNR008W]

943. PC (1-16:0, 2-18:1) diacylglycerol (1-18:0, 2-18:1) acyltransferase, ER membrane (reversible), EC 2.3.1.158
   triglyceride (1-18:0, 2-18:1, 3-18:1) [endoplasmic reticulum membrane] + 1-acylglycerophosphocholine (16:0) [endoplasmic reticulum membrane] + 6048.08 prot_P40345 [cytoplasm] => diglyceride (1-18:0, 2-18:1) [endoplasmic reticulum membrane] + phosphatidylcholine (1-16:0, 2-18:1) [endoplasmic reticulum membrane]
   Genes: LRO1 [YNR008W]

944. cholinephosphotransferase (1-18:0, 2-18:1), ER membrane, EC 2.7.8.1, 2.7.8.2
   diglyceride (1-18:0, 2-18:1) [endoplasmic reticulum membrane] + CDP-choline [endoplasmic reticulum membrane] + 210.586 prot_P17898 [cytoplasm] => H+ [endoplasmic reticulum membrane] + CMP [endoplasmic reticulum membrane] + phosphatidylcholine (1-18:0, 2-18:1) [endoplasmic reticulum membrane]
   Genes: CPT1 [YNL130C]

945. PC (1-18:0, 2-18:1) diacylglycerol (1-18:0, 2-16:1) acyltransferase, ER membrane, EC 2.3.1.158
   diglyceride (1-18:0, 2-16:1) [endoplasmic reticulum membrane] + phosphatidylcholine (1-18:0, 2-18:1) [endoplasmic reticulum membrane] + 6048.08 prot_P40345 [cytoplasm] => triglyceride (1-18:0, 2-16:1, 3-18:1) [endoplasmic reticulum membrane] + 1-acylglycerophosphocholine (18:0) [endoplasmic reticulum membrane]
   Genes: LRO1 [YNR008W]

946. PC (1-18:0, 2-16:1) diacylglycerol (1-18:0, 2-18:1) acyltransferase, ER membrane (reversible), EC 2.3.1.158
   triglyceride (1-18:0, 2-18:1, 3-16:1) [endoplasmic reticulum membrane] + 1-acylglycerophosphocholine (18:0) [endoplasmic reticulum membrane] + 6048.08 prot_P40345 [cytoplasm] => diglyceride (1-18:0, 2-18:1) [endoplasmic reticulum membrane] + phosphatidylcholine (1-18:0, 2-16:1) [endoplasmic reticulum membrane]
   Genes: LRO1 [YNR008W]

947. PE (1-16:0, 2-16:1) diacylglycerol (1-18:0, 2-18:1) acyltransferase, ER membrane, EC 2.3.1.158
   diglyceride (1-18:0, 2-18:1) [endoplasmic reticulum membrane] + phosphatidylethanolamine (1-16:0, 2-16:1) [endoplasmic reticulum membrane] + 6048.08 prot_P40345 [cytoplasm] => triglyceride (1-18:0, 2-18:1, 3-16:1) [endoplasmic reticulum membrane] + 1-acylglycerophosphoethanolamine (16:0) [endoplasmic reticulum membrane]
   Genes: LRO1 [YNR008W]

948. PC (1-16:0, 2-16:1) diacylglycerol (1-18:0, 2-18:1) acyltransferase, ER membrane (reversible), EC 2.3.1.158
   triglyceride (1-18:0, 2-18:1, 3-16:1) [endoplasmic reticulum membrane] + 1-acylglycerophosphocholine (16:0) [endoplasmic reticulum membrane] + 6048.08 prot_P40345 [cytoplasm] => diglyceride (1-18:0, 2-18:1) [endoplasmic reticulum membrane] + phosphatidylcholine (1-16:0, 2-16:1) [endoplasmic reticulum membrane]
   Genes: LRO1 [YNR008W]

949. PE (1-16:1, 2-16:1) diacylglycerol (1-18:0, 2-18:1) acyltransferase, ER membrane, EC 2.3.1.158
   diglyceride (1-18:0, 2-18:1) [endoplasmic reticulum membrane] + phosphatidylethanolamine (1-16:1, 2-16:1) [endoplasmic reticulum membrane] + 6048.08 prot_P40345 [cytoplasm] => triglyceride (1-18:0, 2-18:1, 3-16:1) [endoplasmic reticulum membrane] + 1-acylglycerophosphoethanolamine (16:1) [endoplasmic reticulum membrane]
   Genes: LRO1 [YNR008W]

950. PC (1-16:1, 2-16:1) diacylglycerol (1-18:0, 2-18:1) acyltransferase, ER membrane (reversible), EC 2.3.1.158
   triglyceride (1-18:0, 2-18:1, 3-16:1) [endoplasmic reticulum membrane] + 1-acylglycerophosphocholine (16:1) [endoplasmic reticulum membrane] + 6048.08 prot_P40345 [cytoplasm] => diglyceride (1-18:0, 2-18:1) [endoplasmic reticulum membrane] + phosphatidylcholine (1-16:1, 2-16:1) [endoplasmic reticulum membrane]
   Genes: LRO1 [YNR008W]

951. PE (1-18:0, 2-16:1) diacylglycerol (1-18:0, 2-18:1) acyltransferase, ER membrane, EC 2.3.1.158
   diglyceride (1-18:0, 2-18:1) [endoplasmic reticulum membrane] + phosphatidylethanolamine (1-18:0, 2-16:1) [endoplasmic reticulum membrane] + 6048.08 prot_P40345 [cytoplasm] => triglyceride (1-18:0, 2-18:1, 3-16:1) [endoplasmic reticulum membrane] + 1-acylglycerophosphoethanolamine (18:0) [endoplasmic reticulum membrane]
   Genes: LRO1 [YNR008W]

952. PC (1-18:1, 2-16:1) diacylglycerol (1-18:0, 2-18:1) acyltransferase, ER membrane (reversible), EC 2.3.1.158
   triglyceride (1-18:0, 2-18:1, 3-16:1) [endoplasmic reticulum membrane] + 1-acylglycerophosphocholine (18:1) [endoplasmic reticulum membrane] + 6048.08 prot_P40345 [cytoplasm] => diglyceride (1-18:0, 2-18:1) [endoplasmic reticulum membrane] + phosphatidylcholine (1-18:1, 2-16:1) [endoplasmic reticulum membrane]
   Genes: LRO1 [YNR008W]

953. PE (1-18:1, 2-16:1) diacylglycerol (1-18:0, 2-18:1) acyltransferase, ER membrane, EC 2.3.1.158
   diglyceride (1-18:0, 2-18:1) [endoplasmic reticulum membrane] + phosphatidylethanolamine (1-18:1, 2-16:1) [endoplasmic reticulum membrane] + 6048.08 prot_P40345 [cytoplasm] => triglyceride (1-18:0, 2-18:1, 3-16:1) [endoplasmic reticulum membrane] + 1-acylglycerophosphoethanolamine (18:1) [endoplasmic reticulum membrane]
   Genes: LRO1 [YNR008W]

954. TAG (1-18:0, 2-18:1, 3-16:1) transport, ER membrane-lipid particle
   triglyceride (1-18:0, 2-18:1, 3-16:1) [endoplasmic reticulum membrane] => triglyceride (1-18:0, 2-18:1, 3-16:1) [lipid particle]

955. TAG lipase (1-18:0, 2-18:1, 3-16:1), lipid particle, EC 3.1.1.-, 3.1.1.3
   triglyceride (1-18:0, 2-18:1, 3-16:1) [lipid particle] + H2O [lipid particle] + 2.31972 prot_P36165 [cytoplasm] => H+ [lipid particle] + palmitoleate [lipid particle] + diglyceride (1-18:0, 2-18:1) [lipid particle]
   Genes: TGL4 [YKR089C]

956. TAG lipase (1-18:0, 2-18:1, 3-16:1), lipid particle, EC 3.1.1.-, 3.1.1.3
   triglyceride (1-18:0, 2-18:1, 3-16:1) [lipid particle] + H2O [lipid particle] + 1.66244 prot_P40308 [cytoplasm] => H+ [lipid particle] + palmitoleate [lipid particle] + diglyceride (1-18:0, 2-18:1) [lipid particle]
   Genes: TGL3 [YMR313C]

957. TAG lipase (1-18:0, 2-18:1, 3-16:1), lipid particle, EC 3.1.1.-, 3.1.1.3
   triglyceride (1-18:0, 2-18:1, 3-16:1) [lipid particle] + H2O [lipid particle] + 1.91319 prot_Q12043 [cytoplasm] => H+ [lipid particle] + palmitoleate [lipid particle] + diglyceride (1-18:0, 2-18:1) [lipid particle]
   Genes: TGL5 [YOR081C]

958. TAG (1-18:0, 2-18:1, 3-16:1) transport, ER membrane-lipid particle (reversible)
   triglyceride (1-18:0, 2-18:1, 3-16:1) [lipid particle] => triglyceride (1-18:0, 2-18:1, 3-16:1) [endoplasmic reticulum membrane]

959. triglyceride (1-18:0, 2-18:1, 3-16:1) [endoplasmic reticulum membrane] SLIME rxn
   triglyceride (1-18:0, 2-18:1, 3-16:1) [endoplasmic reticulum membrane] => 0.859411 triglyceride backbone [endoplasmic reticulum membrane] + 0.254413 C16:1 chain [cytoplasm] + 0.284483 C18:0 chain [cytoplasm] + 0.282467 C18:1 chain [cytoplasm]

960. PE (1-16:0, 2-18:1) diacylglycerol (1-18:0, 2-18:1) acyltransferase, ER membrane, EC 2.3.1.158
   diglyceride (1-18:0, 2-18:1) [endoplasmic reticulum membrane] + phosphatidylethanolamine (1-16:0, 2-18:1) [endoplasmic reticulum membrane] + 6048.08 prot_P40345 [cytoplasm] => triglyceride (1-18:0, 2-18:1, 3-18:1) [endoplasmic reticulum membrane] + 1-acylglycerophosphoethanolamine (16:0) [endoplasmic reticulum membrane]
   Genes: LRO1 [YNR008W]

961. PC (1-16:1, 2-18:1) diacylglycerol (1-18:0, 2-18:1) acyltransferase, ER membrane (reversible), EC 2.3.1.158
   triglyceride (1-18:0, 2-18:1, 3-18:1) [endoplasmic reticulum membrane] + 1-acylglycerophosphocholine (16:1) [endoplasmic reticulum membrane] + 6048.08 prot_P40345 [cytoplasm] => diglyceride (1-18:0, 2-18:1) [endoplasmic reticulum membrane] + phosphatidylcholine (1-16:1, 2-18:1) [endoplasmic reticulum membrane]
   Genes: LRO1 [YNR008W]

962. PE (1-16:1, 2-18:1) diacylglycerol (1-18:0, 2-18:1) acyltransferase, ER membrane, EC 2.3.1.158
   diglyceride (1-18:0, 2-18:1) [endoplasmic reticulum membrane] + phosphatidylethanolamine (1-16:1, 2-18:1) [endoplasmic reticulum membrane] + 6048.08 prot_P40345 [cytoplasm] => triglyceride (1-18:0, 2-18:1, 3-18:1) [endoplasmic reticulum membrane] + 1-acylglycerophosphoethanolamine (16:1) [endoplasmic reticulum membrane]
   Genes: LRO1 [YNR008W]

963. PC (1-18:0, 2-18:1) diacylglycerol (1-18:0, 2-18:1) acyltransferase, ER membrane (reversible), EC 2.3.1.158
   triglyceride (1-18:0, 2-18:1, 3-18:1) [endoplasmic reticulum membrane] + 1-acylglycerophosphocholine (18:0) [endoplasmic reticulum membrane] + 6048.08 prot_P40345 [cytoplasm] => diglyceride (1-18:0, 2-18:1) [endoplasmic reticulum membrane] + phosphatidylcholine (1-18:0, 2-18:1) [endoplasmic reticulum membrane]
   Genes: LRO1 [YNR008W]

964. PE (1-18:0, 2-18:1) diacylglycerol (1-18:0, 2-18:1) acyltransferase, ER membrane, EC 2.3.1.158
   diglyceride (1-18:0, 2-18:1) [endoplasmic reticulum membrane] + phosphatidylethanolamine (1-18:0, 2-18:1) [endoplasmic reticulum membrane] + 6048.08 prot_P40345 [cytoplasm] => triglyceride (1-18:0, 2-18:1, 3-18:1) [endoplasmic reticulum membrane] + 1-acylglycerophosphoethanolamine (18:0) [endoplasmic reticulum membrane]
   Genes: LRO1 [YNR008W]

965. PC (1-18:1, 2-18:1) diacylglycerol (1-18:0, 2-18:1) acyltransferase, ER membrane (reversible), EC 2.3.1.158
   triglyceride (1-18:0, 2-18:1, 3-18:1) [endoplasmic reticulum membrane] + 1-acylglycerophosphocholine (18:1) [endoplasmic reticulum membrane] + 6048.08 prot_P40345 [cytoplasm] => diglyceride (1-18:0, 2-18:1) [endoplasmic reticulum membrane] + phosphatidylcholine (1-18:1, 2-18:1) [endoplasmic reticulum membrane]
   Genes: LRO1 [YNR008W]

966. PC (1-16:0, 2-16:1) diacylglycerol (1-18:0, 2-18:1) acyltransferase, ER membrane, EC 2.3.1.158
   diglyceride (1-18:0, 2-18:1) [endoplasmic reticulum membrane] + phosphatidylcholine (1-16:0, 2-16:1) [endoplasmic reticulum membrane] + 6048.08 prot_P40345 [cytoplasm] => triglyceride (1-18:0, 2-18:1, 3-16:1) [endoplasmic reticulum membrane] + 1-acylglycerophosphocholine (16:0) [endoplasmic reticulum membrane]
   Genes: LRO1 [YNR008W]

967. PC (1-16:0, 2-16:1) diacylglycerol (1-18:1, 2-18:1) acyltransferase, ER membrane (reversible), EC 2.3.1.158
   triglyceride (1-18:1, 2-18:1, 3-16:1) [endoplasmic reticulum membrane] + 1-acylglycerophosphocholine (16:0) [endoplasmic reticulum membrane] + 6048.08 prot_P40345 [cytoplasm] => diglyceride (1-18:1, 2-18:1) [endoplasmic reticulum membrane] + phosphatidylcholine (1-16:0, 2-16:1) [endoplasmic reticulum membrane]
   Genes: LRO1 [YNR008W]

968. cholinephosphotransferase (1-18:1, 2-18:1), ER membrane, EC 2.7.8.1, 2.7.8.2
   diglyceride (1-18:1, 2-18:1) [endoplasmic reticulum membrane] + CDP-choline [endoplasmic reticulum membrane] + 210.586 prot_P17898 [cytoplasm] => H+ [endoplasmic reticulum membrane] + CMP [endoplasmic reticulum membrane] + phosphatidylcholine (1-18:1, 2-18:1) [endoplasmic reticulum membrane]
   Genes: CPT1 [YNL130C]

969. PC (1-18:1, 2-18:1) diacylglycerol (1-18:0, 2-16:1) acyltransferase, ER membrane, EC 2.3.1.158
   diglyceride (1-18:0, 2-16:1) [endoplasmic reticulum membrane] + phosphatidylcholine (1-18:1, 2-18:1) [endoplasmic reticulum membrane] + 6048.08 prot_P40345 [cytoplasm] => triglyceride (1-18:0, 2-16:1, 3-18:1) [endoplasmic reticulum membrane] + 1-acylglycerophosphocholine (18:1) [endoplasmic reticulum membrane]
   Genes: LRO1 [YNR008W]

970. PC (1-18:1, 2-16:1) diacylglycerol (1-18:1, 2-18:1) acyltransferase, ER membrane (reversible), EC 2.3.1.158
   triglyceride (1-18:1, 2-18:1, 3-16:1) [endoplasmic reticulum membrane] + 1-acylglycerophosphocholine (18:1) [endoplasmic reticulum membrane] + 6048.08 prot_P40345 [cytoplasm] => diglyceride (1-18:1, 2-18:1) [endoplasmic reticulum membrane] + phosphatidylcholine (1-18:1, 2-16:1) [endoplasmic reticulum membrane]
   Genes: LRO1 [YNR008W]

971. PE (1-16:0, 2-16:1) diacylglycerol (1-18:1, 2-18:1) acyltransferase, ER membrane, EC 2.3.1.158
   diglyceride (1-18:1, 2-18:1) [endoplasmic reticulum membrane] + phosphatidylethanolamine (1-16:0, 2-16:1) [endoplasmic reticulum membrane] + 6048.08 prot_P40345 [cytoplasm] => triglyceride (1-18:1, 2-18:1, 3-16:1) [endoplasmic reticulum membrane] + 1-acylglycerophosphoethanolamine (16:0) [endoplasmic reticulum membrane]
   Genes: LRO1 [YNR008W]

972. PC (1-16:1, 2-16:1) diacylglycerol (1-18:1, 2-18:1) acyltransferase, ER membrane (reversible), EC 2.3.1.158
   triglyceride (1-18:1, 2-18:1, 3-16:1) [endoplasmic reticulum membrane] + 1-acylglycerophosphocholine (16:1) [endoplasmic reticulum membrane] + 6048.08 prot_P40345 [cytoplasm] => diglyceride (1-18:1, 2-18:1) [endoplasmic reticulum membrane] + phosphatidylcholine (1-16:1, 2-16:1) [endoplasmic reticulum membrane]
   Genes: LRO1 [YNR008W]

973. PE (1-16:1, 2-16:1) diacylglycerol (1-18:1, 2-18:1) acyltransferase, ER membrane, EC 2.3.1.158
   diglyceride (1-18:1, 2-18:1) [endoplasmic reticulum membrane] + phosphatidylethanolamine (1-16:1, 2-16:1) [endoplasmic reticulum membrane] + 6048.08 prot_P40345 [cytoplasm] => triglyceride (1-18:1, 2-18:1, 3-16:1) [endoplasmic reticulum membrane] + 1-acylglycerophosphoethanolamine (16:1) [endoplasmic reticulum membrane]
   Genes: LRO1 [YNR008W]

974. PC (1-18:0, 2-16:1) diacylglycerol (1-18:1, 2-18:1) acyltransferase, ER membrane (reversible), EC 2.3.1.158
   triglyceride (1-18:1, 2-18:1, 3-16:1) [endoplasmic reticulum membrane] + 1-acylglycerophosphocholine (18:0) [endoplasmic reticulum membrane] + 6048.08 prot_P40345 [cytoplasm] => diglyceride (1-18:1, 2-18:1) [endoplasmic reticulum membrane] + phosphatidylcholine (1-18:0, 2-16:1) [endoplasmic reticulum membrane]
   Genes: LRO1 [YNR008W]

975. PE (1-18:0, 2-16:1) diacylglycerol (1-18:1, 2-18:1) acyltransferase, ER membrane, EC 2.3.1.158
   diglyceride (1-18:1, 2-18:1) [endoplasmic reticulum membrane] + phosphatidylethanolamine (1-18:0, 2-16:1) [endoplasmic reticulum membrane] + 6048.08 prot_P40345 [cytoplasm] => triglyceride (1-18:1, 2-18:1, 3-16:1) [endoplasmic reticulum membrane] + 1-acylglycerophosphoethanolamine (18:0) [endoplasmic reticulum membrane]
   Genes: LRO1 [YNR008W]

976. TAG (1-18:1, 2-18:1, 3-16:1) transport, ER membrane-lipid particle
   triglyceride (1-18:1, 2-18:1, 3-16:1) [endoplasmic reticulum membrane] => triglyceride (1-18:1, 2-18:1, 3-16:1) [lipid particle]

977. TAG lipase (1-18:1, 2-18:1, 3-16:1), lipid particle, EC 3.1.1.-, 3.1.1.3
   triglyceride (1-18:1, 2-18:1, 3-16:1) [lipid particle] + H2O [lipid particle] + 2.31972 prot_P36165 [cytoplasm] => H+ [lipid particle] + palmitoleate [lipid particle] + diglyceride (1-18:1, 2-18:1) [lipid particle]
   Genes: TGL4 [YKR089C]

978. TAG lipase (1-18:1, 2-18:1, 3-16:1), lipid particle, EC 3.1.1.-, 3.1.1.3
   triglyceride (1-18:1, 2-18:1, 3-16:1) [lipid particle] + H2O [lipid particle] + 1.66244 prot_P40308 [cytoplasm] => H+ [lipid particle] + palmitoleate [lipid particle] + diglyceride (1-18:1, 2-18:1) [lipid particle]
   Genes: TGL3 [YMR313C]

979. TAG lipase (1-18:1, 2-18:1, 3-16:1), lipid particle, EC 3.1.1.-, 3.1.1.3
   triglyceride (1-18:1, 2-18:1, 3-16:1) [lipid particle] + H2O [lipid particle] + 1.91319 prot_Q12043 [cytoplasm] => H+ [lipid particle] + palmitoleate [lipid particle] + diglyceride (1-18:1, 2-18:1) [lipid particle]
   Genes: TGL5 [YOR081C]

980. TAG (1-18:1, 2-18:1, 3-16:1) transport, ER membrane-lipid particle (reversible)
   triglyceride (1-18:1, 2-18:1, 3-16:1) [lipid particle] => triglyceride (1-18:1, 2-18:1, 3-16:1) [endoplasmic reticulum membrane]

981. triglyceride (1-18:1, 2-18:1, 3-16:1) [endoplasmic reticulum membrane] SLIME rxn
   triglyceride (1-18:1, 2-18:1, 3-16:1) [endoplasmic reticulum membrane] => 0.857395 triglyceride backbone [endoplasmic reticulum membrane] + 0.254413 C16:1 chain [cytoplasm] + 0.564934 C18:1 chain [cytoplasm]

982. PE (1-18:1, 2-16:1) diacylglycerol (1-18:1, 2-18:1) acyltransferase, ER membrane, EC 2.3.1.158
   diglyceride (1-18:1, 2-18:1) [endoplasmic reticulum membrane] + phosphatidylethanolamine (1-18:1, 2-16:1) [endoplasmic reticulum membrane] + 6048.08 prot_P40345 [cytoplasm] => triglyceride (1-18:1, 2-18:1, 3-16:1) [endoplasmic reticulum membrane] + 1-acylglycerophosphoethanolamine (18:1) [endoplasmic reticulum membrane]
   Genes: LRO1 [YNR008W]

983. PE (1-16:0, 2-18:1) diacylglycerol (1-18:1, 2-18:1) acyltransferase, ER membrane, EC 2.3.1.158
   diglyceride (1-18:1, 2-18:1) [endoplasmic reticulum membrane] + phosphatidylethanolamine (1-16:0, 2-18:1) [endoplasmic reticulum membrane] + 6048.08 prot_P40345 [cytoplasm] => triglyceride (1-18:1, 2-18:1, 3-18:1) [endoplasmic reticulum membrane] + 1-acylglycerophosphoethanolamine (16:0) [endoplasmic reticulum membrane]
   Genes: LRO1 [YNR008W]

984. PC (1-16:0, 2-18:1) diacylglycerol (1-18:1, 2-18:1) acyltransferase, ER membrane (reversible), EC 2.3.1.158
   triglyceride (1-18:1, 2-18:1, 3-18:1) [endoplasmic reticulum membrane] + 1-acylglycerophosphocholine (16:0) [endoplasmic reticulum membrane] + 6048.08 prot_P40345 [cytoplasm] => diglyceride (1-18:1, 2-18:1) [endoplasmic reticulum membrane] + phosphatidylcholine (1-16:0, 2-18:1) [endoplasmic reticulum membrane]
   Genes: LRO1 [YNR008W]

985. PE (1-16:1, 2-18:1) diacylglycerol (1-18:1, 2-18:1) acyltransferase, ER membrane, EC 2.3.1.158
   diglyceride (1-18:1, 2-18:1) [endoplasmic reticulum membrane] + phosphatidylethanolamine (1-16:1, 2-18:1) [endoplasmic reticulum membrane] + 6048.08 prot_P40345 [cytoplasm] => triglyceride (1-18:1, 2-18:1, 3-18:1) [endoplasmic reticulum membrane] + 1-acylglycerophosphoethanolamine (16:1) [endoplasmic reticulum membrane]
   Genes: LRO1 [YNR008W]

986. PC (1-16:1, 2-18:1) diacylglycerol (1-18:1, 2-18:1) acyltransferase, ER membrane (reversible), EC 2.3.1.158
   triglyceride (1-18:1, 2-18:1, 3-18:1) [endoplasmic reticulum membrane] + 1-acylglycerophosphocholine (16:1) [endoplasmic reticulum membrane] + 6048.08 prot_P40345 [cytoplasm] => diglyceride (1-18:1, 2-18:1) [endoplasmic reticulum membrane] + phosphatidylcholine (1-16:1, 2-18:1) [endoplasmic reticulum membrane]
   Genes: LRO1 [YNR008W]

987. PE (1-18:0, 2-18:1) diacylglycerol (1-18:1, 2-18:1) acyltransferase, ER membrane, EC 2.3.1.158
   diglyceride (1-18:1, 2-18:1) [endoplasmic reticulum membrane] + phosphatidylethanolamine (1-18:0, 2-18:1) [endoplasmic reticulum membrane] + 6048.08 prot_P40345 [cytoplasm] => triglyceride (1-18:1, 2-18:1, 3-18:1) [endoplasmic reticulum membrane] + 1-acylglycerophosphoethanolamine (18:0) [endoplasmic reticulum membrane]
   Genes: LRO1 [YNR008W]

988. PC (1-18:0, 2-18:1) diacylglycerol (1-18:1, 2-18:1) acyltransferase, ER membrane (reversible), EC 2.3.1.158
   triglyceride (1-18:1, 2-18:1, 3-18:1) [endoplasmic reticulum membrane] + 1-acylglycerophosphocholine (18:0) [endoplasmic reticulum membrane] + 6048.08 prot_P40345 [cytoplasm] => diglyceride (1-18:1, 2-18:1) [endoplasmic reticulum membrane] + phosphatidylcholine (1-18:0, 2-18:1) [endoplasmic reticulum membrane]
   Genes: LRO1 [YNR008W]

989. PE (1-18:1, 2-18:1) diacylglycerol (1-18:1, 2-18:1) acyltransferase, ER membrane, EC 2.3.1.158
   diglyceride (1-18:1, 2-18:1) [endoplasmic reticulum membrane] + phosphatidylethanolamine (1-18:1, 2-18:1) [endoplasmic reticulum membrane] + 6048.08 prot_P40345 [cytoplasm] => triglyceride (1-18:1, 2-18:1, 3-18:1) [endoplasmic reticulum membrane] + 1-acylglycerophosphoethanolamine (18:1) [endoplasmic reticulum membrane]
   Genes: LRO1 [YNR008W]

990. PC (1-18:1, 2-18:1) diacylglycerol (1-18:1, 2-18:1) acyltransferase, ER membrane (reversible), EC 2.3.1.158
   triglyceride (1-18:1, 2-18:1, 3-18:1) [endoplasmic reticulum membrane] + 1-acylglycerophosphocholine (18:1) [endoplasmic reticulum membrane] + 6048.08 prot_P40345 [cytoplasm] => diglyceride (1-18:1, 2-18:1) [endoplasmic reticulum membrane] + phosphatidylcholine (1-18:1, 2-18:1) [endoplasmic reticulum membrane]
   Genes: LRO1 [YNR008W]

991. PC (1-16:0, 2-16:1) diacylglycerol (1-18:1, 2-18:1) acyltransferase, ER membrane, EC 2.3.1.158
   diglyceride (1-18:1, 2-18:1) [endoplasmic reticulum membrane] + phosphatidylcholine (1-16:0, 2-16:1) [endoplasmic reticulum membrane] + 6048.08 prot_P40345 [cytoplasm] => triglyceride (1-18:1, 2-18:1, 3-16:1) [endoplasmic reticulum membrane] + 1-acylglycerophosphocholine (16:0) [endoplasmic reticulum membrane]
   Genes: LRO1 [YNR008W]

992. LPC phospholipase B (16:0), ER membrane, EC 3.1.1.5
   H2O [endoplasmic reticulum membrane] + 1-acylglycerophosphocholine (16:0) [endoplasmic reticulum membrane] + 0.0489697 prot_Q04958 [cytoplasm] => H+ [endoplasmic reticulum membrane] + palmitate [endoplasmic reticulum membrane] + sn-glycero-3-phosphocholine [endoplasmic reticulum membrane]
   Genes: NTE1 [YML059C]

993. fatty-acid--CoA ligase (hexadecanoate), ER membrane, EC 6.2.1.3
   CoA [endoplasmic reticulum membrane] + ATP [endoplasmic reticulum membrane] + palmitate [endoplasmic reticulum membrane] + 740.105 prot_P47912 [cytoplasm] => palmitoyl-CoA [endoplasmic reticulum membrane] + AMP [endoplasmic reticulum membrane] + diphosphate [endoplasmic reticulum membrane]
   Genes: FAA4 [YMR246W]

994. elongase II (3-oxooctadecanoyl-CoA), EC 2.3.1.199
   malonyl-CoA [endoplasmic reticulum membrane] + H+ [endoplasmic reticulum membrane] + palmitoyl-CoA [endoplasmic reticulum membrane] + 2.20399 prot_P25358 [cytoplasm] => CO2 [endoplasmic reticulum membrane] + CoA [endoplasmic reticulum membrane] + 3-oxooctadecanoyl-CoA [endoplasmic reticulum membrane]
   Genes: ELO2 [YCR034W]

995. B-ketoacyl-CoA reductase (3-hydroxyoctadecanoyl-CoA), EC 1.1.1.330
   H+ [endoplasmic reticulum membrane] + 3-oxooctadecanoyl-CoA [endoplasmic reticulum membrane] + NADPH [endoplasmic reticulum membrane] + 2.53726 prot_P38286 [cytoplasm] => NADP(+) [endoplasmic reticulum membrane] + 3-hydroxyoctadecanoyl-CoA [endoplasmic reticulum membrane]
   Genes: IFA38 [YBR159W]

996. B-hydroxyacyl-CoA dehydratase (trans-octadec-2-enoyl-CoA), EC 4.2.1.134
   3-hydroxyoctadecanoyl-CoA [endoplasmic reticulum membrane] + 1.26922 prot_P40857 [cytoplasm] => H2O [endoplasmic reticulum membrane] + trans-octadec-2-enoyl-CoA [endoplasmic reticulum membrane]
   Genes: PHS1 [YJL097W]

997. B-hydroxyacyl-CoA dehydratase (trans-octadec-2-enoyl-CoA) (reversible), EC 4.2.1.134
   H2O [endoplasmic reticulum membrane] + trans-octadec-2-enoyl-CoA [endoplasmic reticulum membrane] + 1.37889 prot_P40857 [cytoplasm] => 3-hydroxyoctadecanoyl-CoA [endoplasmic reticulum membrane]
   Genes: PHS1 [YJL097W]

998. trans-2-enoyl-CoA reductase (n-C18:0CoA), EC 1.3.1.93
   H+ [endoplasmic reticulum membrane] + NADPH [endoplasmic reticulum membrane] + trans-octadec-2-enoyl-CoA [endoplasmic reticulum membrane] + 4.92255 prot_Q99190 [cytoplasm] => stearoyl-CoA [endoplasmic reticulum membrane] + NADP(+) [endoplasmic reticulum membrane]
   Genes: TSC13 [YDL015C]

999. elongase II or III (3-oxoicosanoyl-CoA), EC 2.3.1.199
   malonyl-CoA [endoplasmic reticulum membrane] + H+ [endoplasmic reticulum membrane] + stearoyl-CoA [endoplasmic reticulum membrane] + 1.82571 prot_P40319 [cytoplasm] => CO2 [endoplasmic reticulum membrane] + CoA [endoplasmic reticulum membrane] + 3-oxoicosanoyl-CoA [endoplasmic reticulum membrane]
   Genes: ELO3 [YLR372W]

1000. stearoyl-CoA desaturase (n-C18:0CoA -> n-C18:1CoA), ER membrane, EC 1.14.19.1
   H+ [endoplasmic reticulum membrane] + stearoyl-CoA [endoplasmic reticulum membrane] + oxygen [endoplasmic reticulum membrane] + NADH [endoplasmic reticulum membrane] + 46.3516 prot_P21147 [cytoplasm] => 2 H2O [endoplasmic reticulum membrane] + NAD [endoplasmic reticulum membrane] + oleoyl-CoA [endoplasmic reticulum membrane]
   Genes: OLE1 [YGL055W]

1001. dihydroxyacetone phosphate acyltransferase (18:1), ER membrane, EC 2.3.1.15, 2.3.1.42
   2 H+ [endoplasmic reticulum membrane] + oleoyl-CoA [endoplasmic reticulum membrane] + dihydroxyacetone phosphate [endoplasmic reticulum membrane] + 253.102 prot_P36148 [cytoplasm] => CoA [endoplasmic reticulum membrane] + acylglycerone phosphate (18:1) [endoplasmic reticulum membrane]
   Genes: GPT2 [YKR067W]

1002. acyl dhap reductase (18:1), ER membrane, EC 1.1.1.101
   H+ [endoplasmic reticulum membrane] + NADPH [endoplasmic reticulum membrane] + acylglycerone phosphate (18:1) [endoplasmic reticulum membrane] + 0.09115 prot_P40471 [cytoplasm] => NADP(+) [endoplasmic reticulum membrane] + 1-acyl-sn-glycerol 3-phosphate (18:1) [endoplasmic reticulum membrane]
   Genes: AYR1 [YIL124W]

1003. 1-acyl-sn-glycerol-3-phosphate acyltransferase (1-18:1, 2-18:1), ER membrane, EC 2.3.1.23, 2.3.1.51
   oleoyl-CoA [endoplasmic reticulum membrane] + 1-acyl-sn-glycerol 3-phosphate (18:1) [endoplasmic reticulum membrane] + 0.278905 prot_P33333 [cytoplasm] => CoA [endoplasmic reticulum membrane] + phosphatidate (1-18:1, 2-18:1) [endoplasmic reticulum membrane]
   Genes: SLC1 [YDL052C]

1004. CDP-diacylglycerol synthase (1-18:1, 2-18:1), ER membrane, EC 2.7.7.41
   H+ [endoplasmic reticulum membrane] + phosphatidate (1-18:1, 2-18:1) [endoplasmic reticulum membrane] + CTP [endoplasmic reticulum membrane] + 1.61382 prot_P38221 [cytoplasm] => diphosphate [endoplasmic reticulum membrane] + CDP-diacylglycerol (1-18:1, 2-18:1) [endoplasmic reticulum membrane]
   Genes: CDS1 [YBR029C]

1005. CDP-diacylglycerol synthase (1-18:1, 2-18:1), ER membrane (reversible), EC 2.7.7.41
   diphosphate [endoplasmic reticulum membrane] + CDP-diacylglycerol (1-18:1, 2-18:1) [endoplasmic reticulum membrane] + 1.61382 prot_P38221 [cytoplasm] => H+ [endoplasmic reticulum membrane] + phosphatidate (1-18:1, 2-18:1) [endoplasmic reticulum membrane] + CTP [endoplasmic reticulum membrane]
   Genes: CDS1 [YBR029C]

1006. phosphatidate (1-18:1, 2-18:1) transport, lipid particle-ER membrane (reversible)
   phosphatidate (1-18:1, 2-18:1) [endoplasmic reticulum membrane] => phosphatidate (1-18:1, 2-18:1) [lipid particle]

1007. phosphatidate (1-18:1, 2-18:1) transport, lipid particle-ER membrane
   phosphatidate (1-18:1, 2-18:1) [lipid particle] => phosphatidate (1-18:1, 2-18:1) [endoplasmic reticulum membrane]

1008. phosphatidate (1-18:1, 2-18:1) transport, ER membrane-Golgi membrane
   phosphatidate (1-18:1, 2-18:1) [endoplasmic reticulum membrane] => phosphatidate (1-18:1, 2-18:1) [Golgi membrane]

1009. PA phosphatase (1-18:1, 2-18:1), Golgi membrane, EC 3.1.3.-, 3.1.3.4
   H2O [Golgi membrane] + phosphatidate (1-18:1, 2-18:1) [Golgi membrane] + 0.758113 prot_Q04396 [cytoplasm] => phosphate [Golgi membrane] + diglyceride (1-18:1, 2-18:1) [Golgi membrane] + 2 H+ [Golgi membrane]
   Genes: LPP1 [YDR503C]

1010. diglyceride (1-18:1, 2-18:1) transport, ER membrane-Golgi membrane (reversible)
   diglyceride (1-18:1, 2-18:1) [Golgi membrane] => diglyceride (1-18:1, 2-18:1) [endoplasmic reticulum membrane]

1011. PC (1-16:1, 2-16:1) diacylglycerol (1-18:1, 2-18:1) acyltransferase, ER membrane, EC 2.3.1.158
   diglyceride (1-18:1, 2-18:1) [endoplasmic reticulum membrane] + phosphatidylcholine (1-16:1, 2-16:1) [endoplasmic reticulum membrane] + 6048.08 prot_P40345 [cytoplasm] => triglyceride (1-18:1, 2-18:1, 3-16:1) [endoplasmic reticulum membrane] + 1-acylglycerophosphocholine (16:1) [endoplasmic reticulum membrane]
   Genes: LRO1 [YNR008W]

1012. LPC phospholipase B (16:1), ER membrane, EC 3.1.1.5
   H2O [endoplasmic reticulum membrane] + 1-acylglycerophosphocholine (16:1) [endoplasmic reticulum membrane] + 0.0489697 prot_Q04958 [cytoplasm] => H+ [endoplasmic reticulum membrane] + palmitoleate [endoplasmic reticulum membrane] + sn-glycero-3-phosphocholine [endoplasmic reticulum membrane]
   Genes: NTE1 [YML059C]

1013. sn-glycero-3-phosphocholine transport, ER membrane-cytoplasm
   sn-glycero-3-phosphocholine [endoplasmic reticulum membrane] => sn-glycero-3-phosphocholine [cytoplasm]

1014. glycero-3-phosphocholine transport (reversible)
   sn-glycero-3-phosphocholine [cytoplasm] + 1.29453 prot_P25346 [cytoplasm] => sn-glycero-3-phosphocholine [extracellular]
   Genes: GIT1 [YCR098C]

1015. glycero-3-phosphocholine transport
   sn-glycero-3-phosphocholine [extracellular] + 1.29453 prot_P25346 [cytoplasm] => sn-glycero-3-phosphocholine [cytoplasm]
   Genes: GIT1 [YCR098C]

1016. sn-glycero-3-phosphocholine transport, ER membrane-cytoplasm (reversible)
   sn-glycero-3-phosphocholine [cytoplasm] => sn-glycero-3-phosphocholine [endoplasmic reticulum membrane]

1017. sn-glycero-3-phosphocholine transport, cell envelope-cytoplasm (reversible)
   sn-glycero-3-phosphocholine [cytoplasm] + 1.29453 prot_P25346 [cytoplasm] => sn-glycero-3-phosphocholine [cell envelope]
   Genes: GIT1 [YCR098C]

1018. sn-glycero-3-phosphocholine transport, cell envelope-cytoplasm
   sn-glycero-3-phosphocholine [cell envelope] + 1.29453 prot_P25346 [cytoplasm] => sn-glycero-3-phosphocholine [cytoplasm]
   Genes: GIT1 [YCR098C]

1019. 1-acylglycerophosphocholine (16:1) transport, ER membrane-lipid particle
   1-acylglycerophosphocholine (16:1) [endoplasmic reticulum membrane] => 1-acylglycerophosphocholine (16:1) [lipid particle]

1020. 1-acylglycerophosphocholine (16:1) transport, ER membrane-lipid particle (reversible)
   1-acylglycerophosphocholine (16:1) [lipid particle] => 1-acylglycerophosphocholine (16:1) [endoplasmic reticulum membrane]

1021. PC (1-18:0, 2-16:1) diacylglycerol (1-18:1, 2-18:1) acyltransferase, ER membrane, EC 2.3.1.158
   diglyceride (1-18:1, 2-18:1) [endoplasmic reticulum membrane] + phosphatidylcholine (1-18:0, 2-16:1) [endoplasmic reticulum membrane] + 6048.08 prot_P40345 [cytoplasm] => triglyceride (1-18:1, 2-18:1, 3-16:1) [endoplasmic reticulum membrane] + 1-acylglycerophosphocholine (18:0) [endoplasmic reticulum membrane]
   Genes: LRO1 [YNR008W]

1022. LPC phospholipase B (18:0), ER membrane, EC 3.1.1.5
   H2O [endoplasmic reticulum membrane] + 1-acylglycerophosphocholine (18:0) [endoplasmic reticulum membrane] + 0.0489697 prot_Q04958 [cytoplasm] => H+ [endoplasmic reticulum membrane] + stearate [endoplasmic reticulum membrane] + sn-glycero-3-phosphocholine [endoplasmic reticulum membrane]
   Genes: NTE1 [YML059C]

1023. fatty-acid--CoA ligase (octadecanoate), ER membrane, EC 6.2.1.3
   CoA [endoplasmic reticulum membrane] + ATP [endoplasmic reticulum membrane] + stearate [endoplasmic reticulum membrane] + 745.843 prot_P30624 [cytoplasm] => stearoyl-CoA [endoplasmic reticulum membrane] + AMP [endoplasmic reticulum membrane] + diphosphate [endoplasmic reticulum membrane]
   Genes: FAA1 [YOR317W]

1024. fatty-acid--CoA ligase (octadecanoate), ER membrane (reversible), EC 6.2.1.3
   stearoyl-CoA [endoplasmic reticulum membrane] + AMP [endoplasmic reticulum membrane] + diphosphate [endoplasmic reticulum membrane] + 61.2501 prot_P47912 [cytoplasm] => CoA [endoplasmic reticulum membrane] + ATP [endoplasmic reticulum membrane] + stearate [endoplasmic reticulum membrane]
   Genes: FAA4 [YMR246W]

1025. stearate transport, cytoplasm-ER membrane (reversible)
   stearate [endoplasmic reticulum membrane] => stearate [cytoplasm]

1026. octadecanoate (n-C18:0) transport, cytoplasm-lipid particle
   stearate [cytoplasm] => stearate [lipid particle]

1027. stearate transport, cell envelope-cytoplasm (reversible)
   stearate [cytoplasm] => stearate [cell envelope]

1028. stearate transport, cell envelope-cytoplasm
   stearate [cell envelope] => stearate [cytoplasm]

1029. stearate transport, mitochondrial membrane-cytoplasm (reversible)
   stearate [cytoplasm] => stearate [mitochondrial membrane]

1030. stearate transport, mitochondrial membrane-cytoplasm
   stearate [mitochondrial membrane] => stearate [cytoplasm]

1031. fatty-acid--CoA ligase (octadecanoate), ER membrane (reversible), EC 6.2.1.3
   stearoyl-CoA [endoplasmic reticulum membrane] + AMP [endoplasmic reticulum membrane] + diphosphate [endoplasmic reticulum membrane] + 61.7249 prot_P30624 [cytoplasm] => CoA [endoplasmic reticulum membrane] + ATP [endoplasmic reticulum membrane] + stearate [endoplasmic reticulum membrane]
   Genes: FAA1 [YOR317W]

1032. glycerol-3-phosphate acyltransferase (18:0), ER membrane, EC 2.3.1.15, 2.3.1.42
   2 H+ [endoplasmic reticulum membrane] + stearoyl-CoA [endoplasmic reticulum membrane] + glycerol 3-phosphate [endoplasmic reticulum membrane] + 253.102 prot_P36148 [cytoplasm] => CoA [endoplasmic reticulum membrane] + 1-acyl-sn-glycerol 3-phosphate (18:0) [endoplasmic reticulum membrane]
   Genes: GPT2 [YKR067W]

1033. 1-acyl-sn-glycerol-3-phosphate acyltransferase (1-18:0, 2-16:1), ER membrane, EC 2.3.1.23, 2.3.1.51
   palmitoleoyl-CoA(4-) [endoplasmic reticulum membrane] + 1-acyl-sn-glycerol 3-phosphate (18:0) [endoplasmic reticulum membrane] + 0.594469 prot_Q08548 [cytoplasm] => CoA [endoplasmic reticulum membrane] + phosphatidate (1-18:0, 2-16:1) [endoplasmic reticulum membrane]
   Genes: ALE1 [YOR175C]

1034. CDP-diacylglycerol synthase (1-18:0, 2-16:1), ER membrane, EC 2.7.7.41
   H+ [endoplasmic reticulum membrane] + phosphatidate (1-18:0, 2-16:1) [endoplasmic reticulum membrane] + CTP [endoplasmic reticulum membrane] + 1.61382 prot_P38221 [cytoplasm] => diphosphate [endoplasmic reticulum membrane] + CDP-diacylglycerol (1-18:0, 2-16:1) [endoplasmic reticulum membrane]
   Genes: CDS1 [YBR029C]

1035. CDP-diacylglycerol synthase (1-18:0, 2-16:1), ER membrane (reversible), EC 2.7.7.41
   diphosphate [endoplasmic reticulum membrane] + CDP-diacylglycerol (1-18:0, 2-16:1) [endoplasmic reticulum membrane] + 1.61382 prot_P38221 [cytoplasm] => H+ [endoplasmic reticulum membrane] + phosphatidate (1-18:0, 2-16:1) [endoplasmic reticulum membrane] + CTP [endoplasmic reticulum membrane]
   Genes: CDS1 [YBR029C]

1036. phosphatidate (1-18:0, 2-16:1) transport, ER membrane-mitochondrial membrane
   phosphatidate (1-18:0, 2-16:1) [endoplasmic reticulum membrane] => phosphatidate (1-18:0, 2-16:1) [mitochondrial membrane]

1037. phosphatidate (1-18:0, 2-16:1) transport, ER membrane-mitochondrial membrane (reversible)
   phosphatidate (1-18:0, 2-16:1) [mitochondrial membrane] => phosphatidate (1-18:0, 2-16:1) [endoplasmic reticulum membrane]

1038. phosphatidate (1-18:0, 2-16:1) transport, ER membrane-Golgi membrane
   phosphatidate (1-18:0, 2-16:1) [endoplasmic reticulum membrane] => phosphatidate (1-18:0, 2-16:1) [Golgi membrane]

1039. PA phosphatase (1-18:0, 2-16:1), Golgi membrane, EC 3.1.3.-, 3.1.3.4
   H2O [Golgi membrane] + phosphatidate (1-18:0, 2-16:1) [Golgi membrane] + 0.758113 prot_Q04396 [cytoplasm] => phosphate [Golgi membrane] + diglyceride (1-18:0, 2-16:1) [Golgi membrane] + 2 H+ [Golgi membrane]
   Genes: LPP1 [YDR503C]

1040. diglyceride (1-18:0, 2-16:1) transport, ER membrane-Golgi membrane (reversible)
   diglyceride (1-18:0, 2-16:1) [Golgi membrane] => diglyceride (1-18:0, 2-16:1) [endoplasmic reticulum membrane]

1041. diglyceride (1-18:0, 2-16:1) transport, cytoplasm-ER membrane (reversible)
   diglyceride (1-18:0, 2-16:1) [endoplasmic reticulum membrane] => diglyceride (1-18:0, 2-16:1) [cytoplasm]

1042. diglyceride (1-18:0, 2-16:1) transport, cytoplasm-lipid particle
   diglyceride (1-18:0, 2-16:1) [cytoplasm] => diglyceride (1-18:0, 2-16:1) [lipid particle]

1043. diglyceride (1-18:0, 2-16:1) transport, nucleus-cytoplasm (reversible)
   diglyceride (1-18:0, 2-16:1) [cytoplasm] => diglyceride (1-18:0, 2-16:1) [nucleus]

1044. diglyceride (1-18:0, 2-16:1) transport, nucleus-cytoplasm
   diglyceride (1-18:0, 2-16:1) [nucleus] => diglyceride (1-18:0, 2-16:1) [cytoplasm]

1045. diglyceride (1-18:0, 2-16:1) transport, mitochondrial membrane-cytoplasm (reversible)
   diglyceride (1-18:0, 2-16:1) [cytoplasm] => diglyceride (1-18:0, 2-16:1) [mitochondrial membrane]

1046. diglyceride (1-18:0, 2-16:1) transport, mitochondrial membrane-cytoplasm
   diglyceride (1-18:0, 2-16:1) [mitochondrial membrane] => diglyceride (1-18:0, 2-16:1) [cytoplasm]